Phenylalanine metabolism in Oribacterium parvum ACB1
Subsystem of 796943.122 (emmamglass/ProbioticsAndWomensHealth), a genome-scale metabolic model of Oribacterium parvum ACB1. It holds 10 reactions and 14 genes.
The model file names no subsystems; reactions are grouped by the subsystem or pathway that their identifiers have in BiGG, VMH, KEGG or MetaCyc, so a group may be only a fragment of its pathway.
Identifiers like metb:AW729_02425 are KEGG genes, often of other species, which seem to stand in for this genome's matching genes.

1. 3-Hydroxyadipyl-Coa Dehydrogenase (rxn37809_c), EC 1.1.1.157, 1.1.1.35
   (3S)-3-Hydroxyadipyl-CoA + NAD <=> 3-Oxoadipyl-CoA + NADH + H+  (cytosol)
   Genes: metb:AW729_02425

2. Succinyl-CoA:acetyl-CoA C-acyltransferase (rxn00598_c), EC 2.3.1.-, 2.3.1.16, 2.3.1.174
   Acetyl-CoA + Succinyl-CoA <=> 3-Oxoadipyl-CoA + CoA  (cytosol)

3. Phenylalanine Transaminase (rxn38254_c), EC 2.6.1.1, 2.6.1.5, 2.6.1.57
   Phenylpyruvate + L-Glutamate <=> L-Phenylalanine + 2-Oxoglutarate  (cytosol)
   Genes: mdv:C5Q96_00430 or byl:A4V09_23090

4. trans-Cinnamate,NADH:oxygen oxidoreductase (2,3-hydroxylating) (rxn04598_c), EC 1.14.12.19
   (E)-Cinnamate + NADH + O2 + H+ => cis-3-(3-Carboxyethenyl)-3,5-cyclohexadiene-1,2-diol + NAD  (cytosol)
   Genes: con:TQ29_05655

5. 3-phenylpropanoate,NADH:oxygen oxidoreductase (2,3-hydroxylating) (rxn04597_c), EC 1.14.12.19
   Phenylpropanoate + NADH + O2 + H+ => cis-3-(3-carboxyethyl)-3,5-cyclohexadiene-1,2-diol + NAD  (cytosol)
   Genes: con:TQ29_05655

6. 2-phenylacetamide amidohydrolase (rxn32389_c), EC 3.5.1.4
   2-Phenylacetamide + H2O + H+ <=> NH3 + PACT  (cytosol)
   Genes: fbt:D770_25305 or vei:Veis_0353 or lagg:B0E33_10030 or lbw:C3V36_01925

7. Phenylacetate-Coa Ligase (rxn30045_c), EC 6.2.1.30
   PACT + ATP + CoA => AMP + Phenylacetyl-CoA + PPi + 2 H+  (cytosol)
   Genes: dalk:DSCA_28400 or dba:Dbac_1405 or dwd:DSCW_47150

8. R09840 (rxn16681_c), EC 3.1.2.-
   H2O + Phenylacetyl-CoA => 2-phenylacetate + CoA + H+  (cytosol)
   Genes: euc:EC1_17990

9. N-Benzoylglycine amidohydrolase (rxn01037_c), EC 3.5.1.32
   Hippurate + H2O <=> Glycine + Benzoate  (cytosol)
   Genes: pami:JCM7686_2711

10. Caffeoyl-CoA O-methyltransferase (rxn33688_c), EC 2.1.1.104
   Caffeoyl-CoA + S-Adenosyl-L-methionine <=> Feruloyl-CoA + S-Adenosyl-homocysteine + H+  (cytosol)
   Genes: bce:BC4378